Vitamin B6 metabolism in an organism or community that the file does not name
Subsystem of iSyn706 (extrevaro/CYANICA), a genome-scale metabolic model of an organism or community that the file does not name. It holds 6 reactions.

reaction | equation | compartment | EC | gene rule | PMID
PDX5PS: Pyridoxine 5'-phosphate synthase | NAD+ + 1-deoxy-D-xylulose 5-phosphate + O-Phospho-4-hydroxy-L-threonine → CO2 + 2 H2O + H+ + Phosphate + NADH + Pyridoxine 5'-phosphate | cytoplasm | - | - | -
PDX5PO: pyridoxine 5'-phosphate oxidase | O2 + Pyridoxine 5'-phosphate ⇌ Hydrogen peroxide + Pyridoxal 5'-phosphate | cytoplasm | - | - | -
PYAM5PO: pyridoxamine 5'-phosphate oxidase | O2 + H2O + Pyridoxamine 5'-phosphate → Ammonium + Hydrogen peroxide + Pyridoxal 5'-phosphate | cytoplasm | 1.4.3.5 | - | -
PYDXNO: pyridoxine oxidase | O2 + Pyridoxine ⇌ Hydrogen peroxide + Pyridoxal | cytoplasm | 1.1.3.12, 1.4.3.5 | - | -
PYDXO: pyridoxal oxidase | 0.5 O2 + 2 H2O + Ammonium + Pyridoxal ⇌ 2 Hydrogen peroxide + Pyridoxamine | cytoplasm | 1.4.3.5 | - | -
R05838: pyridoxine 5'-phosphate synthase | 1-deoxy-D-xylulose 5-phosphate + 3-Amino-2-oxopropyl phosphate → 2 H2O + Phosphate + Pyridoxine 5'-phosphate | cytoplasm | - | - | -